Reactions with no subsystem in an organism or community that the file does not name (part 254 of 494)
Subsystem of ME_matrix_GlcAer_WT (opencobra/cobratoolbox), a genome-scale metabolic model of an organism or community that the file does not name. It holds 61636 reactions.

- 378 EF-G.GTP + 48 EF-Tu.GTP.ala1-tRNA + 6 EF-Tu.GTP.ala2-tRNA + 24 EF-Tu.GTP.arg1-tRNA + 3 EF-Tu.GTP.argW-tRNA + 6 EF-Tu.GTP.asn1-tRNA + 6 EF-Tu.GTP.asp1-tRNA + 3 EF-Tu.GTP.gln1-tRNA + 3 EF-Tu.GTP.gln2-tRNA + 15 EF-Tu.GTP.glu1-tRNA + 21 EF-Tu.GTP.gly1-tRNA + 6 EF-Tu.GTP.glyT-tRNA + 3 EF-Tu.GTP.glyU-tRNA + 3 EF-Tu.GTP.hisR-tRNA + 27 EF-Tu.GTP.ile1-tRNA + 42 EF-Tu.GTP.leu1-tRNA + 6 EF-Tu.GTP.leu2-tRNA + 6 EF-Tu.GTP.leuU-tRNA + 3 EF-Tu.GTP.leuZ-tRNA + 12 EF-Tu.GTP.lys1-tRNA + 9 EF-Tu.GTP.met1-tRNA + 9 EF-Tu.GTP.phe1-tRNA + 6 EF-Tu.GTP.pro1-tRNA + 3 EF-Tu.GTP.ser1-tRNA + 3 EF-Tu.GTP.serT-tRNA + 6 EF-Tu.GTP.serV-tRNA + 15 EF-Tu.GTP.thr1-tRNA + 6 EF-Tu.GTP.thr2-tRNA + 6 EF-Tu.GTP.thr3-tRNA + 6 EF-Tu.GTP.thrU-tRNA + 9 EF-Tu.GTP.trpT-tRNA + 6 EF-Tu.GTP.tyr1-tRNA + 24 EF-Tu.GTP.val1-tRNA + 15 EF-Tu.GTP.val2-tRNA + 12 EF-Tu.GTP.val3-tRNA + 1890 mg2 + rib_ini_b3981_3 -> rib_70_elo1_b3981_3_cplx. tl_elo_b3981_3_rib1, no gene assigned.
- 375 H2O + rib_70_elo1_b3981_3_cplx -> 375 EF-G.GDP + 375 EF-Tu.GDP + 48 ala1_tRNA + 6 ala2_tRNA + 24 arg1_tRNA + 3 argW_tRNA + 6 asn1_tRNA + 6 asp1_tRNA + 3 fmet_tRNA + 3 gln1_tRNA + 3 gln2_tRNA + 15 glu1_tRNA + 21 gly1_tRNA + 6 glyT_tRNA + 3 glyU_tRNA + 750 H+ + 3 hisR_tRNA + 27 ile1_tRNA + 42 leu1_tRNA + 6 leu2_tRNA + 6 leuU_tRNA + 3 leuZ_tRNA + 12 lys1_tRNA + 9 met1_tRNA + 1890 mg2 + 6 phe1_tRNA + 750 Phosphate + 6 pro1_tRNA + rib_70_elo2_b3981_3_cplx + 3 ser1_tRNA + 3 serT_tRNA + 6 serV_tRNA + 15 thr1_tRNA + 6 thr2_tRNA + 6 thr3_tRNA + 6 thrU_tRNA + 9 trpT_tRNA + 6 tyr1_tRNA + 24 val1_tRNA + 15 val2_tRNA + 12 val3_tRNA. tl_elo_b3981_3_rib2, no gene assigned.
- 882 EF-G.GTP + 112 EF-Tu.GTP.ala1-tRNA + 14 EF-Tu.GTP.ala2-tRNA + 56 EF-Tu.GTP.arg1-tRNA + 7 EF-Tu.GTP.argW-tRNA + 14 EF-Tu.GTP.asn1-tRNA + 14 EF-Tu.GTP.asp1-tRNA + 7 EF-Tu.GTP.gln1-tRNA + 7 EF-Tu.GTP.gln2-tRNA + 35 EF-Tu.GTP.glu1-tRNA + 49 EF-Tu.GTP.gly1-tRNA + 14 EF-Tu.GTP.glyT-tRNA + 7 EF-Tu.GTP.glyU-tRNA + 7 EF-Tu.GTP.hisR-tRNA + 63 EF-Tu.GTP.ile1-tRNA + 98 EF-Tu.GTP.leu1-tRNA + 14 EF-Tu.GTP.leu2-tRNA + 14 EF-Tu.GTP.leuU-tRNA + 7 EF-Tu.GTP.leuZ-tRNA + 28 EF-Tu.GTP.lys1-tRNA + 21 EF-Tu.GTP.met1-tRNA + 21 EF-Tu.GTP.phe1-tRNA + 14 EF-Tu.GTP.pro1-tRNA + 7 EF-Tu.GTP.ser1-tRNA + 7 EF-Tu.GTP.serT-tRNA + 14 EF-Tu.GTP.serV-tRNA + 35 EF-Tu.GTP.thr1-tRNA + 14 EF-Tu.GTP.thr2-tRNA + 14 EF-Tu.GTP.thr3-tRNA + 14 EF-Tu.GTP.thrU-tRNA + 21 EF-Tu.GTP.trpT-tRNA + 14 EF-Tu.GTP.tyr1-tRNA + 56 EF-Tu.GTP.val1-tRNA + 35 EF-Tu.GTP.val2-tRNA + 28 EF-Tu.GTP.val3-tRNA + 4410 mg2 + rib_ini_b3981_7 -> rib_70_elo1_b3981_7_cplx. tl_elo_b3981_7_rib1, no gene assigned.
- 875 H2O + rib_70_elo1_b3981_7_cplx -> 875 EF-G.GDP + 875 EF-Tu.GDP + 112 ala1_tRNA + 14 ala2_tRNA + 56 arg1_tRNA + 7 argW_tRNA + 14 asn1_tRNA + 14 asp1_tRNA + 7 fmet_tRNA + 7 gln1_tRNA + 7 gln2_tRNA + 35 glu1_tRNA + 49 gly1_tRNA + 14 glyT_tRNA + 7 glyU_tRNA + 1750 H+ + 7 hisR_tRNA + 63 ile1_tRNA + 98 leu1_tRNA + 14 leu2_tRNA + 14 leuU_tRNA + 7 leuZ_tRNA + 28 lys1_tRNA + 21 met1_tRNA + 4410 mg2 + 14 phe1_tRNA + 1750 Phosphate + 14 pro1_tRNA + rib_70_elo2_b3981_7_cplx + 7 ser1_tRNA + 7 serT_tRNA + 14 serV_tRNA + 35 thr1_tRNA + 14 thr2_tRNA + 14 thr3_tRNA + 14 thrU_tRNA + 21 trpT_tRNA + 14 tyr1_tRNA + 56 val1_tRNA + 35 val2_tRNA + 28 val3_tRNA. tl_elo_b3981_7_rib2, no gene assigned.
- 1800 EF-G.GTP + 80 EF-Tu.GTP.ala1-tRNA + 10 EF-Tu.GTP.ala2-tRNA + 150 EF-Tu.GTP.arg1-tRNA + 50 EF-Tu.GTP.asn1-tRNA + 100 EF-Tu.GTP.asp1-tRNA + 60 EF-Tu.GTP.gln1-tRNA + 170 EF-Tu.GTP.glu1-tRNA + 140 EF-Tu.GTP.gly1-tRNA + 30 EF-Tu.GTP.hisR-tRNA + 60 EF-Tu.GTP.ile1-tRNA + 60 EF-Tu.GTP.leu1-tRNA + 10 EF-Tu.GTP.leu2-tRNA + 10 EF-Tu.GTP.leuU-tRNA + 10 EF-Tu.GTP.leuZ-tRNA + 110 EF-Tu.GTP.lys1-tRNA + 70 EF-Tu.GTP.met1-tRNA + 110 EF-Tu.GTP.phe1-tRNA + 60 EF-Tu.GTP.pro1-tRNA + 30 EF-Tu.GTP.pro2-tRNA + 20 EF-Tu.GTP.proM-tRNA + 20 EF-Tu.GTP.ser1-tRNA + 40 EF-Tu.GTP.ser2-tRNA + 10 EF-Tu.GTP.ser3-tRNA + 50 EF-Tu.GTP.serV-tRNA + 20 EF-Tu.GTP.thr1-tRNA + 10 EF-Tu.GTP.thr2-tRNA + 20 EF-Tu.GTP.thr3-tRNA + 20 EF-Tu.GTP.trpT-tRNA + 30 EF-Tu.GTP.tyr1-tRNA + 100 EF-Tu.GTP.val1-tRNA + 50 EF-Tu.GTP.val2-tRNA + 90 EF-Tu.GTP.val3-tRNA + 9000 mg2 + rib_ini_b3982_10 -> rib_70_elo1_b3982_10_cplx. tl_elo_b3982_10_rib1, no gene assigned.
- 1790 H2O + rib_70_elo1_b3982_10_cplx -> 1790 EF-G.GDP + 1790 EF-Tu.GDP + 80 ala1_tRNA + 150 arg1_tRNA + 50 asn1_tRNA + 100 asp1_tRNA + 10 fmet_tRNA + 60 gln1_tRNA + 170 glu1_tRNA + 140 gly1_tRNA + 3580 H+ + 30 hisR_tRNA + 60 ile1_tRNA + 60 leu1_tRNA + 10 leu2_tRNA + 10 leuU_tRNA + 10 leuZ_tRNA + 110 lys1_tRNA + 70 met1_tRNA + 9000 mg2 + 110 phe1_tRNA + 3580 Phosphate + 60 pro1_tRNA + 30 pro2_tRNA + 20 proM_tRNA + rib_70_elo2_b3982_10_cplx + 20 ser1_tRNA + 40 ser2_tRNA + 10 ser3_tRNA + 50 serV_tRNA + 20 thr1_tRNA + 10 thr2_tRNA + 20 thr3_tRNA + 20 trpT_tRNA + 30 tyr1_tRNA + 100 val1_tRNA + 50 val2_tRNA + 90 val3_tRNA. tl_elo_b3982_10_rib2, no gene assigned.
- 180 EF-G.GTP + 8 EF-Tu.GTP.ala1-tRNA + EF-Tu.GTP.ala2-tRNA + 15 EF-Tu.GTP.arg1-tRNA + 5 EF-Tu.GTP.asn1-tRNA + 10 EF-Tu.GTP.asp1-tRNA + 6 EF-Tu.GTP.gln1-tRNA + 17 EF-Tu.GTP.glu1-tRNA + 14 EF-Tu.GTP.gly1-tRNA + 3 EF-Tu.GTP.hisR-tRNA + 6 EF-Tu.GTP.ile1-tRNA + 6 EF-Tu.GTP.leu1-tRNA + EF-Tu.GTP.leu2-tRNA + EF-Tu.GTP.leuU-tRNA + EF-Tu.GTP.leuZ-tRNA + 11 EF-Tu.GTP.lys1-tRNA + 7 EF-Tu.GTP.met1-tRNA + 11 EF-Tu.GTP.phe1-tRNA + 6 EF-Tu.GTP.pro1-tRNA + 3 EF-Tu.GTP.pro2-tRNA + 2 EF-Tu.GTP.proM-tRNA + 2 EF-Tu.GTP.ser1-tRNA + 4 EF-Tu.GTP.ser2-tRNA + EF-Tu.GTP.ser3-tRNA + 5 EF-Tu.GTP.serV-tRNA + 2 EF-Tu.GTP.thr1-tRNA + EF-Tu.GTP.thr2-tRNA + 2 EF-Tu.GTP.thr3-tRNA + 2 EF-Tu.GTP.trpT-tRNA + 3 EF-Tu.GTP.tyr1-tRNA + 10 EF-Tu.GTP.val1-tRNA + 5 EF-Tu.GTP.val2-tRNA + 9 EF-Tu.GTP.val3-tRNA + 900 mg2 + rib_ini_b3982_1 -> rib_70_elo1_b3982_1_cplx. tl_elo_b3982_1_rib1, no gene assigned.
- 179 H2O + rib_70_elo1_b3982_1_cplx -> 179 EF-G.GDP + 179 EF-Tu.GDP + 8 ala1_tRNA + 15 arg1_tRNA + 5 asn1_tRNA + 10 asp1_tRNA + fmet_tRNA + 6 gln1_tRNA + 17 glu1_tRNA + 14 gly1_tRNA + 358 H+ + 3 hisR_tRNA + 6 ile1_tRNA + 6 leu1_tRNA + leu2_tRNA + leuU_tRNA + leuZ_tRNA + 11 lys1_tRNA + 7 met1_tRNA + 900 mg2 + 11 phe1_tRNA + 358 Phosphate + 6 pro1_tRNA + 3 pro2_tRNA + 2 proM_tRNA + rib_70_elo2_b3982_1_cplx + 2 ser1_tRNA + 4 ser2_tRNA + ser3_tRNA + 5 serV_tRNA + 2 thr1_tRNA + thr2_tRNA + 2 thr3_tRNA + 2 trpT_tRNA + 3 tyr1_tRNA + 10 val1_tRNA + 5 val2_tRNA + 9 val3_tRNA. tl_elo_b3982_1_rib2, no gene assigned.
- 900 EF-G.GTP + 40 EF-Tu.GTP.ala1-tRNA + 5 EF-Tu.GTP.ala2-tRNA + 75 EF-Tu.GTP.arg1-tRNA + 25 EF-Tu.GTP.asn1-tRNA + 50 EF-Tu.GTP.asp1-tRNA + 30 EF-Tu.GTP.gln1-tRNA + 85 EF-Tu.GTP.glu1-tRNA + 70 EF-Tu.GTP.gly1-tRNA + 15 EF-Tu.GTP.hisR-tRNA + 30 EF-Tu.GTP.ile1-tRNA + 30 EF-Tu.GTP.leu1-tRNA + 5 EF-Tu.GTP.leu2-tRNA + 5 EF-Tu.GTP.leuU-tRNA + 5 EF-Tu.GTP.leuZ-tRNA + 55 EF-Tu.GTP.lys1-tRNA + 35 EF-Tu.GTP.met1-tRNA + 55 EF-Tu.GTP.phe1-tRNA + 30 EF-Tu.GTP.pro1-tRNA + 15 EF-Tu.GTP.pro2-tRNA + 10 EF-Tu.GTP.proM-tRNA + 10 EF-Tu.GTP.ser1-tRNA + 20 EF-Tu.GTP.ser2-tRNA + 5 EF-Tu.GTP.ser3-tRNA + 25 EF-Tu.GTP.serV-tRNA + 10 EF-Tu.GTP.thr1-tRNA + 5 EF-Tu.GTP.thr2-tRNA + 10 EF-Tu.GTP.thr3-tRNA + 10 EF-Tu.GTP.trpT-tRNA + 15 EF-Tu.GTP.tyr1-tRNA + 50 EF-Tu.GTP.val1-tRNA + 25 EF-Tu.GTP.val2-tRNA + 45 EF-Tu.GTP.val3-tRNA + 4500 mg2 + rib_ini_b3982_5 -> rib_70_elo1_b3982_5_cplx. tl_elo_b3982_5_rib1, no gene assigned.
- 895 H2O + rib_70_elo1_b3982_5_cplx -> 895 EF-G.GDP + 895 EF-Tu.GDP + 40 ala1_tRNA + 75 arg1_tRNA + 25 asn1_tRNA + 50 asp1_tRNA + 5 fmet_tRNA + 30 gln1_tRNA + 85 glu1_tRNA + 70 gly1_tRNA + 1790 H+ + 15 hisR_tRNA + 30 ile1_tRNA + 30 leu1_tRNA + 5 leu2_tRNA + 5 leuU_tRNA + 5 leuZ_tRNA + 55 lys1_tRNA + 35 met1_tRNA + 4500 mg2 + 55 phe1_tRNA + 1790 Phosphate + 30 pro1_tRNA + 15 pro2_tRNA + 10 proM_tRNA + rib_70_elo2_b3982_5_cplx + 10 ser1_tRNA + 20 ser2_tRNA + 5 ser3_tRNA + 25 serV_tRNA + 10 thr1_tRNA + 5 thr2_tRNA + 10 thr3_tRNA + 10 trpT_tRNA + 15 tyr1_tRNA + 50 val1_tRNA + 25 val2_tRNA + 45 val3_tRNA. tl_elo_b3982_5_rib2, no gene assigned.
- 141 EF-G.GTP + 17 EF-Tu.GTP.ala1-tRNA + 3 EF-Tu.GTP.ala2-tRNA + 4 EF-Tu.GTP.arg1-tRNA + 4 EF-Tu.GTP.asn1-tRNA + 6 EF-Tu.GTP.asp1-tRNA + EF-Tu.GTP.cysT-tRNA + 6 EF-Tu.GTP.gln1-tRNA + EF-Tu.GTP.gln2-tRNA + 6 EF-Tu.GTP.glu1-tRNA + 12 EF-Tu.GTP.gly1-tRNA + 9 EF-Tu.GTP.ile1-tRNA + 7 EF-Tu.GTP.leu1-tRNA + 15 EF-Tu.GTP.lys1-tRNA + 5 EF-Tu.GTP.met1-tRNA + 4 EF-Tu.GTP.phe1-tRNA + 8 EF-Tu.GTP.pro1-tRNA + EF-Tu.GTP.proM-tRNA + 5 EF-Tu.GTP.ser1-tRNA + 2 EF-Tu.GTP.ser2-tRNA + EF-Tu.GTP.serV-tRNA + 4 EF-Tu.GTP.thr1-tRNA + 5 EF-Tu.GTP.thr2-tRNA + 2 EF-Tu.GTP.tyr1-tRNA + 8 EF-Tu.GTP.val1-tRNA + EF-Tu.GTP.val2-tRNA + 4 EF-Tu.GTP.val3-tRNA + 705 mg2 + rib_ini_b3983_1 -> rib_70_elo1_b3983_1_cplx. tl_elo_b3983_1_rib1, no gene assigned.
- 140 H2O + rib_70_elo1_b3983_1_cplx -> 140 EF-G.GDP + 140 EF-Tu.GDP + 17 ala1_tRNA + 3 ala2_tRNA + 4 arg1_tRNA + 4 asn1_tRNA + 5 asp1_tRNA + cysT_tRNA + fmet_tRNA + 6 gln1_tRNA + gln2_tRNA + 6 glu1_tRNA + 12 gly1_tRNA + 280 H+ + 9 ile1_tRNA + 7 leu1_tRNA + 15 lys1_tRNA + 5 met1_tRNA + 705 mg2 + 4 phe1_tRNA + 280 Phosphate + 8 pro1_tRNA + proM_tRNA + rib_70_elo2_b3983_1_cplx + 5 ser1_tRNA + 2 ser2_tRNA + serV_tRNA + 4 thr1_tRNA + 5 thr2_tRNA + 2 tyr1_tRNA + 8 val1_tRNA + val2_tRNA + 4 val3_tRNA. tl_elo_b3983_1_rib2, no gene assigned.
- 564 EF-G.GTP + 68 EF-Tu.GTP.ala1-tRNA + 12 EF-Tu.GTP.ala2-tRNA + 16 EF-Tu.GTP.arg1-tRNA + 16 EF-Tu.GTP.asn1-tRNA + 24 EF-Tu.GTP.asp1-tRNA + 4 EF-Tu.GTP.cysT-tRNA + 24 EF-Tu.GTP.gln1-tRNA + 4 EF-Tu.GTP.gln2-tRNA + 24 EF-Tu.GTP.glu1-tRNA + 48 EF-Tu.GTP.gly1-tRNA + 36 EF-Tu.GTP.ile1-tRNA + 28 EF-Tu.GTP.leu1-tRNA + 60 EF-Tu.GTP.lys1-tRNA + 20 EF-Tu.GTP.met1-tRNA + 16 EF-Tu.GTP.phe1-tRNA + 32 EF-Tu.GTP.pro1-tRNA + 4 EF-Tu.GTP.proM-tRNA + 20 EF-Tu.GTP.ser1-tRNA + 8 EF-Tu.GTP.ser2-tRNA + 4 EF-Tu.GTP.serV-tRNA + 16 EF-Tu.GTP.thr1-tRNA + 20 EF-Tu.GTP.thr2-tRNA + 8 EF-Tu.GTP.tyr1-tRNA + 32 EF-Tu.GTP.val1-tRNA + 4 EF-Tu.GTP.val2-tRNA + 16 EF-Tu.GTP.val3-tRNA + 2820 mg2 + rib_ini_b3983_4 -> rib_70_elo1_b3983_4_cplx. tl_elo_b3983_4_rib1, no gene assigned.
- 560 H2O + rib_70_elo1_b3983_4_cplx -> 560 EF-G.GDP + 560 EF-Tu.GDP + 68 ala1_tRNA + 12 ala2_tRNA + 16 arg1_tRNA + 16 asn1_tRNA + 20 asp1_tRNA + 4 cysT_tRNA + 4 fmet_tRNA + 24 gln1_tRNA + 4 gln2_tRNA + 24 glu1_tRNA + 48 gly1_tRNA + 1120 H+ + 36 ile1_tRNA + 28 leu1_tRNA + 60 lys1_tRNA + 20 met1_tRNA + 2820 mg2 + 16 phe1_tRNA + 1120 Phosphate + 32 pro1_tRNA + 4 proM_tRNA + rib_70_elo2_b3983_4_cplx + 20 ser1_tRNA + 8 ser2_tRNA + 4 serV_tRNA + 16 thr1_tRNA + 20 thr2_tRNA + 8 tyr1_tRNA + 32 val1_tRNA + 4 val2_tRNA + 16 val3_tRNA. tl_elo_b3983_4_rib2, no gene assigned.
- 1128 EF-G.GTP + 136 EF-Tu.GTP.ala1-tRNA + 24 EF-Tu.GTP.ala2-tRNA + 32 EF-Tu.GTP.arg1-tRNA + 32 EF-Tu.GTP.asn1-tRNA + 48 EF-Tu.GTP.asp1-tRNA + 8 EF-Tu.GTP.cysT-tRNA + 48 EF-Tu.GTP.gln1-tRNA + 8 EF-Tu.GTP.gln2-tRNA + 48 EF-Tu.GTP.glu1-tRNA + 96 EF-Tu.GTP.gly1-tRNA + 72 EF-Tu.GTP.ile1-tRNA + 56 EF-Tu.GTP.leu1-tRNA + 120 EF-Tu.GTP.lys1-tRNA + 40 EF-Tu.GTP.met1-tRNA + 32 EF-Tu.GTP.phe1-tRNA + 64 EF-Tu.GTP.pro1-tRNA + 8 EF-Tu.GTP.proM-tRNA + 40 EF-Tu.GTP.ser1-tRNA + 16 EF-Tu.GTP.ser2-tRNA + 8 EF-Tu.GTP.serV-tRNA + 32 EF-Tu.GTP.thr1-tRNA + 40 EF-Tu.GTP.thr2-tRNA + 16 EF-Tu.GTP.tyr1-tRNA + 64 EF-Tu.GTP.val1-tRNA + 8 EF-Tu.GTP.val2-tRNA + 32 EF-Tu.GTP.val3-tRNA + 5640 mg2 + rib_ini_b3983_8 -> rib_70_elo1_b3983_8_cplx. tl_elo_b3983_8_rib1, no gene assigned.
- 1120 H2O + rib_70_elo1_b3983_8_cplx -> 1120 EF-G.GDP + 1120 EF-Tu.GDP + 136 ala1_tRNA + 24 ala2_tRNA + 32 arg1_tRNA + 32 asn1_tRNA + 40 asp1_tRNA + 8 cysT_tRNA + 8 fmet_tRNA + 48 gln1_tRNA + 8 gln2_tRNA + 48 glu1_tRNA + 96 gly1_tRNA + 2240 H+ + 72 ile1_tRNA + 56 leu1_tRNA + 120 lys1_tRNA + 40 met1_tRNA + 5640 mg2 + 32 phe1_tRNA + 2240 Phosphate + 64 pro1_tRNA + 8 proM_tRNA + rib_70_elo2_b3983_8_cplx + 40 ser1_tRNA + 16 ser2_tRNA + 8 serV_tRNA + 32 thr1_tRNA + 40 thr2_tRNA + 16 tyr1_tRNA + 64 val1_tRNA + 8 val2_tRNA + 32 val3_tRNA. tl_elo_b3983_8_rib2, no gene assigned.
- 3029 EF-G.GTP + 416 EF-Tu.GTP.ala1-tRNA + 13 EF-Tu.GTP.ala2-tRNA + 143 EF-Tu.GTP.arg1-tRNA + 156 EF-Tu.GTP.asn1-tRNA + 182 EF-Tu.GTP.asp1-tRNA + 104 EF-Tu.GTP.gln1-tRNA + 13 EF-Tu.GTP.gln2-tRNA + 143 EF-Tu.GTP.glu1-tRNA + 260 EF-Tu.GTP.gly1-tRNA + 26 EF-Tu.GTP.hisR-tRNA + 143 EF-Tu.GTP.ile1-tRNA + 208 EF-Tu.GTP.leu1-tRNA + 13 EF-Tu.GTP.leuU-tRNA + 299 EF-Tu.GTP.lys1-tRNA + 78 EF-Tu.GTP.met1-tRNA + 52 EF-Tu.GTP.phe1-tRNA + 78 EF-Tu.GTP.pro1-tRNA + 13 EF-Tu.GTP.proM-tRNA + 26 EF-Tu.GTP.ser1-tRNA + 39 EF-Tu.GTP.ser2-tRNA + 39 EF-Tu.GTP.serV-tRNA + 91 EF-Tu.GTP.thr1-tRNA + 65 EF-Tu.GTP.thr2-tRNA + 13 EF-Tu.GTP.thrU-tRNA + 39 EF-Tu.GTP.tyr1-tRNA + 169 EF-Tu.GTP.val1-tRNA + 208 EF-Tu.GTP.val3-tRNA + 15145 mg2 + rib_ini_b3984_13 -> rib_70_elo1_b3984_13_cplx. tl_elo_b3984_13_rib1, no gene assigned.
- 3016 H2O + rib_70_elo1_b3984_13_cplx -> 3016 EF-G.GDP + 3016 EF-Tu.GDP + 416 ala1_tRNA + 13 ala2_tRNA + 143 arg1_tRNA + 143 asn1_tRNA + 182 asp1_tRNA + 13 fmet_tRNA + 104 gln1_tRNA + 13 gln2_tRNA + 143 glu1_tRNA + 260 gly1_tRNA + 6032 H+ + 26 hisR_tRNA + 143 ile1_tRNA + 208 leu1_tRNA + 13 leuU_tRNA + 299 lys1_tRNA + 78 met1_tRNA + 15145 mg2 + 52 phe1_tRNA + 6032 Phosphate + 78 pro1_tRNA + 13 proM_tRNA + rib_70_elo2_b3984_13_cplx + 26 ser1_tRNA + 39 ser2_tRNA + 39 serV_tRNA + 91 thr1_tRNA + 65 thr2_tRNA + 13 thrU_tRNA + 39 tyr1_tRNA + 169 val1_tRNA + 208 val3_tRNA. tl_elo_b3984_13_rib2, no gene assigned.
- 233 EF-G.GTP + 32 EF-Tu.GTP.ala1-tRNA + EF-Tu.GTP.ala2-tRNA + 11 EF-Tu.GTP.arg1-tRNA + 12 EF-Tu.GTP.asn1-tRNA + 14 EF-Tu.GTP.asp1-tRNA + 8 EF-Tu.GTP.gln1-tRNA + EF-Tu.GTP.gln2-tRNA + 11 EF-Tu.GTP.glu1-tRNA + 20 EF-Tu.GTP.gly1-tRNA + 2 EF-Tu.GTP.hisR-tRNA + 11 EF-Tu.GTP.ile1-tRNA + 16 EF-Tu.GTP.leu1-tRNA + EF-Tu.GTP.leuU-tRNA + 23 EF-Tu.GTP.lys1-tRNA + 6 EF-Tu.GTP.met1-tRNA + 4 EF-Tu.GTP.phe1-tRNA + 6 EF-Tu.GTP.pro1-tRNA + EF-Tu.GTP.proM-tRNA + 2 EF-Tu.GTP.ser1-tRNA + 3 EF-Tu.GTP.ser2-tRNA + 3 EF-Tu.GTP.serV-tRNA + 7 EF-Tu.GTP.thr1-tRNA + 5 EF-Tu.GTP.thr2-tRNA + EF-Tu.GTP.thrU-tRNA + 3 EF-Tu.GTP.tyr1-tRNA + 13 EF-Tu.GTP.val1-tRNA + 16 EF-Tu.GTP.val3-tRNA + 1165 mg2 + rib_ini_b3984_1 -> rib_70_elo1_b3984_1_cplx. tl_elo_b3984_1_rib1, no gene assigned.
- 232 H2O + rib_70_elo1_b3984_1_cplx -> 232 EF-G.GDP + 232 EF-Tu.GDP + 32 ala1_tRNA + ala2_tRNA + 11 arg1_tRNA + 11 asn1_tRNA + 14 asp1_tRNA + fmet_tRNA + 8 gln1_tRNA + gln2_tRNA + 11 glu1_tRNA + 20 gly1_tRNA + 464 H+ + 2 hisR_tRNA + 11 ile1_tRNA + 16 leu1_tRNA + leuU_tRNA + 23 lys1_tRNA + 6 met1_tRNA + 1165 mg2 + 4 phe1_tRNA + 464 Phosphate + 6 pro1_tRNA + proM_tRNA + rib_70_elo2_b3984_1_cplx + 2 ser1_tRNA + 3 ser2_tRNA + 3 serV_tRNA + 7 thr1_tRNA + 5 thr2_tRNA + thrU_tRNA + 3 tyr1_tRNA + 13 val1_tRNA + 16 val3_tRNA. tl_elo_b3984_1_rib2, no gene assigned.
- 1398 EF-G.GTP + 192 EF-Tu.GTP.ala1-tRNA + 6 EF-Tu.GTP.ala2-tRNA + 66 EF-Tu.GTP.arg1-tRNA + 72 EF-Tu.GTP.asn1-tRNA + 84 EF-Tu.GTP.asp1-tRNA + 48 EF-Tu.GTP.gln1-tRNA + 6 EF-Tu.GTP.gln2-tRNA + 66 EF-Tu.GTP.glu1-tRNA + 120 EF-Tu.GTP.gly1-tRNA + 12 EF-Tu.GTP.hisR-tRNA + 66 EF-Tu.GTP.ile1-tRNA + 96 EF-Tu.GTP.leu1-tRNA + 6 EF-Tu.GTP.leuU-tRNA + 138 EF-Tu.GTP.lys1-tRNA + 36 EF-Tu.GTP.met1-tRNA + 24 EF-Tu.GTP.phe1-tRNA + 36 EF-Tu.GTP.pro1-tRNA + 6 EF-Tu.GTP.proM-tRNA + 12 EF-Tu.GTP.ser1-tRNA + 18 EF-Tu.GTP.ser2-tRNA + 18 EF-Tu.GTP.serV-tRNA + 42 EF-Tu.GTP.thr1-tRNA + 30 EF-Tu.GTP.thr2-tRNA + 6 EF-Tu.GTP.thrU-tRNA + 18 EF-Tu.GTP.tyr1-tRNA + 78 EF-Tu.GTP.val1-tRNA + 96 EF-Tu.GTP.val3-tRNA + 6990 mg2 + rib_ini_b3984_6 -> rib_70_elo1_b3984_6_cplx. tl_elo_b3984_6_rib1, no gene assigned.
- 1392 H2O + rib_70_elo1_b3984_6_cplx -> 1392 EF-G.GDP + 1392 EF-Tu.GDP + 192 ala1_tRNA + 6 ala2_tRNA + 66 arg1_tRNA + 66 asn1_tRNA + 84 asp1_tRNA + 6 fmet_tRNA + 48 gln1_tRNA + 6 gln2_tRNA + 66 glu1_tRNA + 120 gly1_tRNA + 2784 H+ + 12 hisR_tRNA + 66 ile1_tRNA + 96 leu1_tRNA + 6 leuU_tRNA + 138 lys1_tRNA + 36 met1_tRNA + 6990 mg2 + 24 phe1_tRNA + 2784 Phosphate + 36 pro1_tRNA + 6 proM_tRNA + rib_70_elo2_b3984_6_cplx + 12 ser1_tRNA + 18 ser2_tRNA + 18 serV_tRNA + 42 thr1_tRNA + 30 thr2_tRNA + 6 thrU_tRNA + 18 tyr1_tRNA + 78 val1_tRNA + 96 val3_tRNA. tl_elo_b3984_6_rib2, no gene assigned.
- 164 EF-G.GTP + 30 EF-Tu.GTP.ala1-tRNA + 3 EF-Tu.GTP.ala2-tRNA + 12 EF-Tu.GTP.arg1-tRNA + 3 EF-Tu.GTP.asn1-tRNA + 6 EF-Tu.GTP.asp1-tRNA + EF-Tu.GTP.cysT-tRNA + EF-Tu.GTP.gln1-tRNA + 2 EF-Tu.GTP.gln2-tRNA + 15 EF-Tu.GTP.glu1-tRNA + 9 EF-Tu.GTP.gly1-tRNA + EF-Tu.GTP.hisR-tRNA + 5 EF-Tu.GTP.ile1-tRNA + 13 EF-Tu.GTP.leu1-tRNA + EF-Tu.GTP.leuU-tRNA + EF-Tu.GTP.leuZ-tRNA + 12 EF-Tu.GTP.lys1-tRNA + 5 EF-Tu.GTP.met1-tRNA + 6 EF-Tu.GTP.phe1-tRNA + 5 EF-Tu.GTP.pro1-tRNA + EF-Tu.GTP.ser1-tRNA + 3 EF-Tu.GTP.ser2-tRNA + EF-Tu.GTP.ser3-tRNA + EF-Tu.GTP.serV-tRNA + 4 EF-Tu.GTP.thr1-tRNA + 5 EF-Tu.GTP.thr2-tRNA + 3 EF-Tu.GTP.tyr1-tRNA + 6 EF-Tu.GTP.val1-tRNA + 2 EF-Tu.GTP.val2-tRNA + 7 EF-Tu.GTP.val3-tRNA + 820 mg2 + rib_ini_b3985_1 -> rib_70_elo1_b3985_1_cplx. tl_elo_b3985_1_rib1, no gene assigned.
- 163 H2O + rib_70_elo1_b3985_1_cplx -> 163 EF-G.GDP + 163 EF-Tu.GDP + 29 ala1_tRNA + 3 ala2_tRNA + 12 arg1_tRNA + 3 asn1_tRNA + 6 asp1_tRNA + cysT_tRNA + fmet_tRNA + gln1_tRNA + 2 gln2_tRNA + 15 glu1_tRNA + 9 gly1_tRNA + 326 H+ + hisR_tRNA + 5 ile1_tRNA + 13 leu1_tRNA + leuU_tRNA + leuZ_tRNA + 12 lys1_tRNA + 5 met1_tRNA + 820 mg2 + 6 phe1_tRNA + 326 Phosphate + 5 pro1_tRNA + rib_70_elo2_b3985_1_cplx + ser1_tRNA + 3 ser2_tRNA + ser3_tRNA + serV_tRNA + 4 thr1_tRNA + 5 thr2_tRNA + 3 tyr1_tRNA + 6 val1_tRNA + 2 val2_tRNA + 7 val3_tRNA. tl_elo_b3985_1_rib2, no gene assigned.
- 656 EF-G.GTP + 120 EF-Tu.GTP.ala1-tRNA + 12 EF-Tu.GTP.ala2-tRNA + 48 EF-Tu.GTP.arg1-tRNA + 12 EF-Tu.GTP.asn1-tRNA + 24 EF-Tu.GTP.asp1-tRNA + 4 EF-Tu.GTP.cysT-tRNA + 4 EF-Tu.GTP.gln1-tRNA + 8 EF-Tu.GTP.gln2-tRNA + 60 EF-Tu.GTP.glu1-tRNA + 36 EF-Tu.GTP.gly1-tRNA + 4 EF-Tu.GTP.hisR-tRNA + 20 EF-Tu.GTP.ile1-tRNA + 52 EF-Tu.GTP.leu1-tRNA + 4 EF-Tu.GTP.leuU-tRNA + 4 EF-Tu.GTP.leuZ-tRNA + 48 EF-Tu.GTP.lys1-tRNA + 20 EF-Tu.GTP.met1-tRNA + 24 EF-Tu.GTP.phe1-tRNA + 20 EF-Tu.GTP.pro1-tRNA + 4 EF-Tu.GTP.ser1-tRNA + 12 EF-Tu.GTP.ser2-tRNA + 4 EF-Tu.GTP.ser3-tRNA + 4 EF-Tu.GTP.serV-tRNA + 16 EF-Tu.GTP.thr1-tRNA + 20 EF-Tu.GTP.thr2-tRNA + 12 EF-Tu.GTP.tyr1-tRNA + 24 EF-Tu.GTP.val1-tRNA + 8 EF-Tu.GTP.val2-tRNA + 28 EF-Tu.GTP.val3-tRNA + 3280 mg2 + rib_ini_b3985_4 -> rib_70_elo1_b3985_4_cplx. tl_elo_b3985_4_rib1, no gene assigned.
- 652 H2O + rib_70_elo1_b3985_4_cplx -> 652 EF-G.GDP + 652 EF-Tu.GDP + 116 ala1_tRNA + 12 ala2_tRNA + 48 arg1_tRNA + 12 asn1_tRNA + 24 asp1_tRNA + 4 cysT_tRNA + 4 fmet_tRNA + 4 gln1_tRNA + 8 gln2_tRNA + 60 glu1_tRNA + 36 gly1_tRNA + 1304 H+ + 4 hisR_tRNA + 20 ile1_tRNA + 52 leu1_tRNA + 4 leuU_tRNA + 4 leuZ_tRNA + 48 lys1_tRNA + 20 met1_tRNA + 3280 mg2 + 24 phe1_tRNA + 1304 Phosphate + 20 pro1_tRNA + rib_70_elo2_b3985_4_cplx + 4 ser1_tRNA + 12 ser2_tRNA + 4 ser3_tRNA + 4 serV_tRNA + 16 thr1_tRNA + 20 thr2_tRNA + 12 tyr1_tRNA + 24 val1_tRNA + 8 val2_tRNA + 28 val3_tRNA. tl_elo_b3985_4_rib2, no gene assigned.
- 1476 EF-G.GTP + 270 EF-Tu.GTP.ala1-tRNA + 27 EF-Tu.GTP.ala2-tRNA + 108 EF-Tu.GTP.arg1-tRNA + 27 EF-Tu.GTP.asn1-tRNA + 54 EF-Tu.GTP.asp1-tRNA + 9 EF-Tu.GTP.cysT-tRNA + 9 EF-Tu.GTP.gln1-tRNA + 18 EF-Tu.GTP.gln2-tRNA + 135 EF-Tu.GTP.glu1-tRNA + 81 EF-Tu.GTP.gly1-tRNA + 9 EF-Tu.GTP.hisR-tRNA + 45 EF-Tu.GTP.ile1-tRNA + 117 EF-Tu.GTP.leu1-tRNA + 9 EF-Tu.GTP.leuU-tRNA + 9 EF-Tu.GTP.leuZ-tRNA + 108 EF-Tu.GTP.lys1-tRNA + 45 EF-Tu.GTP.met1-tRNA + 54 EF-Tu.GTP.phe1-tRNA + 45 EF-Tu.GTP.pro1-tRNA + 9 EF-Tu.GTP.ser1-tRNA + 27 EF-Tu.GTP.ser2-tRNA + 9 EF-Tu.GTP.ser3-tRNA + 9 EF-Tu.GTP.serV-tRNA + 36 EF-Tu.GTP.thr1-tRNA + 45 EF-Tu.GTP.thr2-tRNA + 27 EF-Tu.GTP.tyr1-tRNA + 54 EF-Tu.GTP.val1-tRNA + 18 EF-Tu.GTP.val2-tRNA + 63 EF-Tu.GTP.val3-tRNA + 7380 mg2 + rib_ini_b3985_9 -> rib_70_elo1_b3985_9_cplx. tl_elo_b3985_9_rib1, no gene assigned.
- 1467 H2O + rib_70_elo1_b3985_9_cplx -> 1467 EF-G.GDP + 1467 EF-Tu.GDP + 261 ala1_tRNA + 27 ala2_tRNA + 108 arg1_tRNA + 27 asn1_tRNA + 54 asp1_tRNA + 9 cysT_tRNA + 9 fmet_tRNA + 9 gln1_tRNA + 18 gln2_tRNA + 135 glu1_tRNA + 81 gly1_tRNA + 2934 H+ + 9 hisR_tRNA + 45 ile1_tRNA + 117 leu1_tRNA + 9 leuU_tRNA + 9 leuZ_tRNA + 108 lys1_tRNA + 45 met1_tRNA + 7380 mg2 + 54 phe1_tRNA + 2934 Phosphate + 45 pro1_tRNA + rib_70_elo2_b3985_9_cplx + 9 ser1_tRNA + 27 ser2_tRNA + 9 ser3_tRNA + 9 serV_tRNA + 36 thr1_tRNA + 45 thr2_tRNA + 27 tyr1_tRNA + 54 val1_tRNA + 18 val2_tRNA + 63 val3_tRNA. tl_elo_b3985_9_rib2, no gene assigned.
- 120 EF-G.GTP + 28 EF-Tu.GTP.ala1-tRNA + EF-Tu.GTP.arg1-tRNA + EF-Tu.GTP.asn1-tRNA + 6 EF-Tu.GTP.asp1-tRNA + EF-Tu.GTP.gln2-tRNA + 16 EF-Tu.GTP.glu1-tRNA + 8 EF-Tu.GTP.gly1-tRNA + 6 EF-Tu.GTP.ile1-tRNA + 8 EF-Tu.GTP.leu1-tRNA + 13 EF-Tu.GTP.lys1-tRNA + 3 EF-Tu.GTP.met1-tRNA + 2 EF-Tu.GTP.phe1-tRNA + 2 EF-Tu.GTP.pro1-tRNA + EF-Tu.GTP.ser1-tRNA + 4 EF-Tu.GTP.ser2-tRNA + EF-Tu.GTP.serV-tRNA + 3 EF-Tu.GTP.thr2-tRNA + 8 EF-Tu.GTP.val1-tRNA + 8 EF-Tu.GTP.val3-tRNA + 600 mg2 + rib_ini_b3986_1 -> rib_70_elo1_b3986_1_cplx. tl_elo_b3986_1_rib1, no gene assigned.
- 119 H2O + rib_70_elo1_b3986_1_cplx -> 119 EF-G.GDP + 119 EF-Tu.GDP + 28 ala1_tRNA + arg1_tRNA + asn1_tRNA + 6 asp1_tRNA + fmet_tRNA + gln2_tRNA + 16 glu1_tRNA + 8 gly1_tRNA + 238 H+ + 6 ile1_tRNA + 8 leu1_tRNA + 12 lys1_tRNA + 3 met1_tRNA + 600 mg2 + 2 phe1_tRNA + 238 Phosphate + 2 pro1_tRNA + rib_70_elo2_b3986_1_cplx + ser1_tRNA + 4 ser2_tRNA + serV_tRNA + 3 thr2_tRNA + 8 val1_tRNA + 8 val3_tRNA. tl_elo_b3986_1_rib2, no gene assigned.
- 360 EF-G.GTP + 84 EF-Tu.GTP.ala1-tRNA + 3 EF-Tu.GTP.arg1-tRNA + 3 EF-Tu.GTP.asn1-tRNA + 18 EF-Tu.GTP.asp1-tRNA + 3 EF-Tu.GTP.gln2-tRNA + 48 EF-Tu.GTP.glu1-tRNA + 24 EF-Tu.GTP.gly1-tRNA + 18 EF-Tu.GTP.ile1-tRNA + 24 EF-Tu.GTP.leu1-tRNA + 39 EF-Tu.GTP.lys1-tRNA + 9 EF-Tu.GTP.met1-tRNA + 6 EF-Tu.GTP.phe1-tRNA + 6 EF-Tu.GTP.pro1-tRNA + 3 EF-Tu.GTP.ser1-tRNA + 12 EF-Tu.GTP.ser2-tRNA + 3 EF-Tu.GTP.serV-tRNA + 9 EF-Tu.GTP.thr2-tRNA + 24 EF-Tu.GTP.val1-tRNA + 24 EF-Tu.GTP.val3-tRNA + 1800 mg2 + rib_ini_b3986_3 -> rib_70_elo1_b3986_3_cplx. tl_elo_b3986_3_rib1, no gene assigned.
- 357 H2O + rib_70_elo1_b3986_3_cplx -> 357 EF-G.GDP + 357 EF-Tu.GDP + 84 ala1_tRNA + 3 arg1_tRNA + 3 asn1_tRNA + 18 asp1_tRNA + 3 fmet_tRNA + 3 gln2_tRNA + 48 glu1_tRNA + 24 gly1_tRNA + 714 H+ + 18 ile1_tRNA + 24 leu1_tRNA + 36 lys1_tRNA + 9 met1_tRNA + 1800 mg2 + 6 phe1_tRNA + 714 Phosphate + 6 pro1_tRNA + rib_70_elo2_b3986_3_cplx + 3 ser1_tRNA + 12 ser2_tRNA + 3 serV_tRNA + 9 thr2_tRNA + 24 val1_tRNA + 24 val3_tRNA. tl_elo_b3986_3_rib2, no gene assigned.
- 840 EF-G.GTP + 196 EF-Tu.GTP.ala1-tRNA + 7 EF-Tu.GTP.arg1-tRNA + 7 EF-Tu.GTP.asn1-tRNA + 42 EF-Tu.GTP.asp1-tRNA + 7 EF-Tu.GTP.gln2-tRNA + 112 EF-Tu.GTP.glu1-tRNA + 56 EF-Tu.GTP.gly1-tRNA + 42 EF-Tu.GTP.ile1-tRNA + 56 EF-Tu.GTP.leu1-tRNA + 91 EF-Tu.GTP.lys1-tRNA + 21 EF-Tu.GTP.met1-tRNA + 14 EF-Tu.GTP.phe1-tRNA + 14 EF-Tu.GTP.pro1-tRNA + 7 EF-Tu.GTP.ser1-tRNA + 28 EF-Tu.GTP.ser2-tRNA + 7 EF-Tu.GTP.serV-tRNA + 21 EF-Tu.GTP.thr2-tRNA + 56 EF-Tu.GTP.val1-tRNA + 56 EF-Tu.GTP.val3-tRNA + 4200 mg2 + rib_ini_b3986_7 -> rib_70_elo1_b3986_7_cplx. tl_elo_b3986_7_rib1, no gene assigned.
- 833 H2O + rib_70_elo1_b3986_7_cplx -> 833 EF-G.GDP + 833 EF-Tu.GDP + 196 ala1_tRNA + 7 arg1_tRNA + 7 asn1_tRNA + 42 asp1_tRNA + 7 fmet_tRNA + 7 gln2_tRNA + 112 glu1_tRNA + 56 gly1_tRNA + 1666 H+ + 42 ile1_tRNA + 56 leu1_tRNA + 84 lys1_tRNA + 21 met1_tRNA + 4200 mg2 + 14 phe1_tRNA + 1666 Phosphate + 14 pro1_tRNA + rib_70_elo2_b3986_7_cplx + 7 ser1_tRNA + 28 ser2_tRNA + 7 serV_tRNA + 21 thr2_tRNA + 56 val1_tRNA + 56 val3_tRNA. tl_elo_b3986_7_rib2, no gene assigned.
- 1341 EF-G.GTP + 70 EF-Tu.GTP.ala1-tRNA + 9 EF-Tu.GTP.ala2-tRNA + 90 EF-Tu.GTP.arg1-tRNA + 51 EF-Tu.GTP.asn1-tRNA + 92 EF-Tu.GTP.asp1-tRNA + 7 EF-Tu.GTP.cysT-tRNA + 50 EF-Tu.GTP.gln1-tRNA + 8 EF-Tu.GTP.gln2-tRNA + 122 EF-Tu.GTP.glu1-tRNA + 104 EF-Tu.GTP.gly1-tRNA + 2 EF-Tu.GTP.glyU-tRNA + 19 EF-Tu.GTP.hisR-tRNA + 84 EF-Tu.GTP.ile1-tRNA + 99 EF-Tu.GTP.leu1-tRNA + 6 EF-Tu.GTP.leu2-tRNA + 21 EF-Tu.GTP.leuU-tRNA + EF-Tu.GTP.leuZ-tRNA + 80 EF-Tu.GTP.lys1-tRNA + 36 EF-Tu.GTP.met1-tRNA + 44 EF-Tu.GTP.phe1-tRNA + 38 EF-Tu.GTP.pro1-tRNA + 8 EF-Tu.GTP.pro2-tRNA + 10 EF-Tu.GTP.proM-tRNA + 31 EF-Tu.GTP.ser1-tRNA + 23 EF-Tu.GTP.ser2-tRNA + 3 EF-Tu.GTP.ser3-tRNA + 17 EF-Tu.GTP.serV-tRNA + 34 EF-Tu.GTP.thr1-tRNA + 17 EF-Tu.GTP.thr2-tRNA + 6 EF-Tu.GTP.thr3-tRNA + 3 EF-Tu.GTP.thrU-tRNA + 4 EF-Tu.GTP.trpT-tRNA + 43 EF-Tu.GTP.tyr1-tRNA + 55 EF-Tu.GTP.val1-tRNA + 13 EF-Tu.GTP.val2-tRNA + 41 EF-Tu.GTP.val3-tRNA + 6705 mg2 + rib_ini_b3987_1 -> rib_70_elo1_b3987_1_cplx. tl_elo_b3987_1_rib1, no gene assigned.
- 1340 H2O + rib_70_elo1_b3987_1_cplx -> 1340 EF-G.GDP + 1340 EF-Tu.GDP + 70 ala1_tRNA + 9 ala2_tRNA + 90 arg1_tRNA + 51 asn1_tRNA + 92 asp1_tRNA + 7 cysT_tRNA + fmet_tRNA + 50 gln1_tRNA + 8 gln2_tRNA + 121 glu1_tRNA + 104 gly1_tRNA + 2 glyU_tRNA + 2680 H+ + 19 hisR_tRNA + 84 ile1_tRNA + 99 leu1_tRNA + 6 leu2_tRNA + 21 leuU_tRNA + leuZ_tRNA + 80 lys1_tRNA + 36 met1_tRNA + 6705 mg2 + 44 phe1_tRNA + 2680 Phosphate + 38 pro1_tRNA + 8 pro2_tRNA + 10 proM_tRNA + rib_70_elo2_b3987_1_cplx + 31 ser1_tRNA + 23 ser2_tRNA + 3 ser3_tRNA + 17 serV_tRNA + 34 thr1_tRNA + 17 thr2_tRNA + 6 thr3_tRNA + 3 thrU_tRNA + 4 trpT_tRNA + 43 tyr1_tRNA + 55 val1_tRNA + 13 val2_tRNA + 41 val3_tRNA. tl_elo_b3987_1_rib2, no gene assigned.
- 52299 EF-G.GTP + 2730 EF-Tu.GTP.ala1-tRNA + 351 EF-Tu.GTP.ala2-tRNA + 3510 EF-Tu.GTP.arg1-tRNA + 1989 EF-Tu.GTP.asn1-tRNA + 3588 EF-Tu.GTP.asp1-tRNA + 273 EF-Tu.GTP.cysT-tRNA + 1950 EF-Tu.GTP.gln1-tRNA + 312 EF-Tu.GTP.gln2-tRNA + 4758 EF-Tu.GTP.glu1-tRNA + 4056 EF-Tu.GTP.gly1-tRNA + 78 EF-Tu.GTP.glyU-tRNA + 741 EF-Tu.GTP.hisR-tRNA + 3276 EF-Tu.GTP.ile1-tRNA + 3861 EF-Tu.GTP.leu1-tRNA + 234 EF-Tu.GTP.leu2-tRNA + 819 EF-Tu.GTP.leuU-tRNA + 39 EF-Tu.GTP.leuZ-tRNA + 3120 EF-Tu.GTP.lys1-tRNA + 1404 EF-Tu.GTP.met1-tRNA + 1716 EF-Tu.GTP.phe1-tRNA + 1482 EF-Tu.GTP.pro1-tRNA + 312 EF-Tu.GTP.pro2-tRNA + 390 EF-Tu.GTP.proM-tRNA + 1209 EF-Tu.GTP.ser1-tRNA + 897 EF-Tu.GTP.ser2-tRNA + 117 EF-Tu.GTP.ser3-tRNA + 663 EF-Tu.GTP.serV-tRNA + 1326 EF-Tu.GTP.thr1-tRNA + 663 EF-Tu.GTP.thr2-tRNA + 234 EF-Tu.GTP.thr3-tRNA + 117 EF-Tu.GTP.thrU-tRNA + 156 EF-Tu.GTP.trpT-tRNA + 1677 EF-Tu.GTP.tyr1-tRNA + 2145 EF-Tu.GTP.val1-tRNA + 507 EF-Tu.GTP.val2-tRNA + 1599 EF-Tu.GTP.val3-tRNA + 261495 mg2 + rib_ini_b3987_39 -> rib_70_elo1_b3987_39_cplx. tl_elo_b3987_39_rib1, no gene assigned.
- 52260 H2O + rib_70_elo1_b3987_39_cplx -> 52260 EF-G.GDP + 52260 EF-Tu.GDP + 2730 ala1_tRNA + 351 ala2_tRNA + 3510 arg1_tRNA + 1989 asn1_tRNA + 3588 asp1_tRNA + 273 cysT_tRNA + 39 fmet_tRNA + 1950 gln1_tRNA + 312 gln2_tRNA + 4719 glu1_tRNA + 4056 gly1_tRNA + 78 glyU_tRNA + 104520 H+ + 741 hisR_tRNA + 3276 ile1_tRNA + 3861 leu1_tRNA + 234 leu2_tRNA + 819 leuU_tRNA + 39 leuZ_tRNA + 3120 lys1_tRNA + 1404 met1_tRNA + 261495 mg2 + 1716 phe1_tRNA + 104520 Phosphate + 1482 pro1_tRNA + 312 pro2_tRNA + 390 proM_tRNA + rib_70_elo2_b3987_39_cplx + 1209 ser1_tRNA + 897 ser2_tRNA + 117 ser3_tRNA + 663 serV_tRNA + 1326 thr1_tRNA + 663 thr2_tRNA + 234 thr3_tRNA + 117 thrU_tRNA + 156 trpT_tRNA + 1677 tyr1_tRNA + 2145 val1_tRNA + 507 val2_tRNA + 1599 val3_tRNA. tl_elo_b3987_39_rib2, no gene assigned.
- 104598 EF-G.GTP + 5460 EF-Tu.GTP.ala1-tRNA + 702 EF-Tu.GTP.ala2-tRNA + 7020 EF-Tu.GTP.arg1-tRNA + 3978 EF-Tu.GTP.asn1-tRNA + 7176 EF-Tu.GTP.asp1-tRNA + 546 EF-Tu.GTP.cysT-tRNA + 3900 EF-Tu.GTP.gln1-tRNA + 624 EF-Tu.GTP.gln2-tRNA + 9516 EF-Tu.GTP.glu1-tRNA + 8112 EF-Tu.GTP.gly1-tRNA + 156 EF-Tu.GTP.glyU-tRNA + 1482 EF-Tu.GTP.hisR-tRNA + 6552 EF-Tu.GTP.ile1-tRNA + 7722 EF-Tu.GTP.leu1-tRNA + 468 EF-Tu.GTP.leu2-tRNA + 1638 EF-Tu.GTP.leuU-tRNA + 78 EF-Tu.GTP.leuZ-tRNA + 6240 EF-Tu.GTP.lys1-tRNA + 2808 EF-Tu.GTP.met1-tRNA + 3432 EF-Tu.GTP.phe1-tRNA + 2964 EF-Tu.GTP.pro1-tRNA + 624 EF-Tu.GTP.pro2-tRNA + 780 EF-Tu.GTP.proM-tRNA + 2418 EF-Tu.GTP.ser1-tRNA + 1794 EF-Tu.GTP.ser2-tRNA + 234 EF-Tu.GTP.ser3-tRNA + 1326 EF-Tu.GTP.serV-tRNA + 2652 EF-Tu.GTP.thr1-tRNA + 1326 EF-Tu.GTP.thr2-tRNA + 468 EF-Tu.GTP.thr3-tRNA + 234 EF-Tu.GTP.thrU-tRNA + 312 EF-Tu.GTP.trpT-tRNA + 3354 EF-Tu.GTP.tyr1-tRNA + 4290 EF-Tu.GTP.val1-tRNA + 1014 EF-Tu.GTP.val2-tRNA + 3198 EF-Tu.GTP.val3-tRNA + 522990 mg2 + rib_ini_b3987_78 -> rib_70_elo1_b3987_78_cplx. tl_elo_b3987_78_rib1, no gene assigned.
- 104520 H2O + rib_70_elo1_b3987_78_cplx -> 104520 EF-G.GDP + 104520 EF-Tu.GDP + 5460 ala1_tRNA + 702 ala2_tRNA + 7020 arg1_tRNA + 3978 asn1_tRNA + 7176 asp1_tRNA + 546 cysT_tRNA + 78 fmet_tRNA + 3900 gln1_tRNA + 624 gln2_tRNA + 9438 glu1_tRNA + 8112 gly1_tRNA + 156 glyU_tRNA + 209040 H+ + 1482 hisR_tRNA + 6552 ile1_tRNA + 7722 leu1_tRNA + 468 leu2_tRNA + 1638 leuU_tRNA + 78 leuZ_tRNA + 6240 lys1_tRNA + 2808 met1_tRNA + 522990 mg2 + 3432 phe1_tRNA + 209040 Phosphate + 2964 pro1_tRNA + 624 pro2_tRNA + 780 proM_tRNA + rib_70_elo2_b3987_78_cplx + 2418 ser1_tRNA + 1794 ser2_tRNA + 234 ser3_tRNA + 1326 serV_tRNA + 2652 thr1_tRNA + 1326 thr2_tRNA + 468 thr3_tRNA + 234 thrU_tRNA + 312 trpT_tRNA + 3354 tyr1_tRNA + 4290 val1_tRNA + 1014 val2_tRNA + 3198 val3_tRNA. tl_elo_b3987_78_rib2, no gene assigned.
- 1406 EF-G.GTP + 113 EF-Tu.GTP.ala1-tRNA + 11 EF-Tu.GTP.ala2-tRNA + 99 EF-Tu.GTP.arg1-tRNA + 48 EF-Tu.GTP.asn1-tRNA + 81 EF-Tu.GTP.asp1-tRNA + 15 EF-Tu.GTP.cysT-tRNA + 47 EF-Tu.GTP.gln1-tRNA + 3 EF-Tu.GTP.gln2-tRNA + 109 EF-Tu.GTP.glu1-tRNA + 113 EF-Tu.GTP.gly1-tRNA + 2 EF-Tu.GTP.glyU-tRNA + 21 EF-Tu.GTP.hisR-tRNA + 92 EF-Tu.GTP.ile1-tRNA + 125 EF-Tu.GTP.leu1-tRNA + EF-Tu.GTP.leu2-tRNA + 10 EF-Tu.GTP.leuU-tRNA + 3 EF-Tu.GTP.leuZ-tRNA + 87 EF-Tu.GTP.lys1-tRNA + 35 EF-Tu.GTP.met1-tRNA + 35 EF-Tu.GTP.phe1-tRNA + 45 EF-Tu.GTP.pro1-tRNA + 3 EF-Tu.GTP.pro2-tRNA + 9 EF-Tu.GTP.proM-tRNA + 27 EF-Tu.GTP.ser1-tRNA + 24 EF-Tu.GTP.ser2-tRNA + 5 EF-Tu.GTP.ser3-tRNA + EF-Tu.GTP.serT-tRNA + 14 EF-Tu.GTP.serV-tRNA + 46 EF-Tu.GTP.thr1-tRNA + 23 EF-Tu.GTP.thr2-tRNA + 7 EF-Tu.GTP.thr3-tRNA + EF-Tu.GTP.thrU-tRNA + 9 EF-Tu.GTP.trpT-tRNA + 34 EF-Tu.GTP.tyr1-tRNA + 48 EF-Tu.GTP.val1-tRNA + 7 EF-Tu.GTP.val2-tRNA + 53 EF-Tu.GTP.val3-tRNA + 7030 mg2 + rib_ini_b3988_1 -> rib_70_elo1_b3988_1_cplx. tl_elo_b3988_1_rib1, no gene assigned.
- 1405 H2O + rib_70_elo1_b3988_1_cplx -> 1405 EF-G.GDP + 1405 EF-Tu.GDP + 113 ala1_tRNA + 11 ala2_tRNA + 99 arg1_tRNA + 48 asn1_tRNA + 81 asp1_tRNA + 15 cysT_tRNA + fmet_tRNA + 47 gln1_tRNA + 3 gln2_tRNA + 108 glu1_tRNA + 113 gly1_tRNA + 2 glyU_tRNA + 2810 H+ + 21 hisR_tRNA + 92 ile1_tRNA + 125 leu1_tRNA + leu2_tRNA + 10 leuU_tRNA + 3 leuZ_tRNA + 87 lys1_tRNA + 35 met1_tRNA + 7030 mg2 + 35 phe1_tRNA + 2810 Phosphate + 45 pro1_tRNA + 3 pro2_tRNA + 9 proM_tRNA + rib_70_elo2_b3988_1_cplx + 27 ser1_tRNA + 24 ser2_tRNA + 5 ser3_tRNA + serT_tRNA + 14 serV_tRNA + 46 thr1_tRNA + 23 thr2_tRNA + 7 thr3_tRNA + thrU_tRNA + 9 trpT_tRNA + 34 tyr1_tRNA + 48 val1_tRNA + 7 val2_tRNA + 53 val3_tRNA. tl_elo_b3988_1_rib2, no gene assigned.
- 57646 EF-G.GTP + 4633 EF-Tu.GTP.ala1-tRNA + 451 EF-Tu.GTP.ala2-tRNA + 4059 EF-Tu.GTP.arg1-tRNA + 1968 EF-Tu.GTP.asn1-tRNA + 3321 EF-Tu.GTP.asp1-tRNA + 615 EF-Tu.GTP.cysT-tRNA + 1927 EF-Tu.GTP.gln1-tRNA + 123 EF-Tu.GTP.gln2-tRNA + 4469 EF-Tu.GTP.glu1-tRNA + 4633 EF-Tu.GTP.gly1-tRNA + 82 EF-Tu.GTP.glyU-tRNA + 861 EF-Tu.GTP.hisR-tRNA + 3772 EF-Tu.GTP.ile1-tRNA + 5125 EF-Tu.GTP.leu1-tRNA + 41 EF-Tu.GTP.leu2-tRNA + 410 EF-Tu.GTP.leuU-tRNA + 123 EF-Tu.GTP.leuZ-tRNA + 3567 EF-Tu.GTP.lys1-tRNA + 1435 EF-Tu.GTP.met1-tRNA + 1435 EF-Tu.GTP.phe1-tRNA + 1845 EF-Tu.GTP.pro1-tRNA + 123 EF-Tu.GTP.pro2-tRNA + 369 EF-Tu.GTP.proM-tRNA + 1107 EF-Tu.GTP.ser1-tRNA + 984 EF-Tu.GTP.ser2-tRNA + 205 EF-Tu.GTP.ser3-tRNA + 41 EF-Tu.GTP.serT-tRNA + 574 EF-Tu.GTP.serV-tRNA + 1886 EF-Tu.GTP.thr1-tRNA + 943 EF-Tu.GTP.thr2-tRNA + 287 EF-Tu.GTP.thr3-tRNA + 41 EF-Tu.GTP.thrU-tRNA + 369 EF-Tu.GTP.trpT-tRNA + 1394 EF-Tu.GTP.tyr1-tRNA + 1968 EF-Tu.GTP.val1-tRNA + 287 EF-Tu.GTP.val2-tRNA + 2173 EF-Tu.GTP.val3-tRNA + 288230 mg2 + rib_ini_b3988_41 -> rib_70_elo1_b3988_41_cplx. tl_elo_b3988_41_rib1, no gene assigned.
- 57605 H2O + rib_70_elo1_b3988_41_cplx -> 57605 EF-G.GDP + 57605 EF-Tu.GDP + 4633 ala1_tRNA + 451 ala2_tRNA + 4059 arg1_tRNA + 1968 asn1_tRNA + 3321 asp1_tRNA + 615 cysT_tRNA + 41 fmet_tRNA + 1927 gln1_tRNA + 123 gln2_tRNA + 4428 glu1_tRNA + 4633 gly1_tRNA + 82 glyU_tRNA + 115210 H+ + 861 hisR_tRNA + 3772 ile1_tRNA + 5125 leu1_tRNA + 41 leu2_tRNA + 410 leuU_tRNA + 123 leuZ_tRNA + 3567 lys1_tRNA + 1435 met1_tRNA + 288230 mg2 + 1435 phe1_tRNA + 115210 Phosphate + 1845 pro1_tRNA + 123 pro2_tRNA + 369 proM_tRNA + rib_70_elo2_b3988_41_cplx + 1107 ser1_tRNA + 984 ser2_tRNA + 205 ser3_tRNA + 41 serT_tRNA + 574 serV_tRNA + 1886 thr1_tRNA + 943 thr2_tRNA + 287 thr3_tRNA + 41 thrU_tRNA + 369 trpT_tRNA + 1394 tyr1_tRNA + 1968 val1_tRNA + 287 val2_tRNA + 2173 val3_tRNA. tl_elo_b3988_41_rib2, no gene assigned.
- 115292 EF-G.GTP + 9266 EF-Tu.GTP.ala1-tRNA + 902 EF-Tu.GTP.ala2-tRNA + 8118 EF-Tu.GTP.arg1-tRNA + 3936 EF-Tu.GTP.asn1-tRNA + 6642 EF-Tu.GTP.asp1-tRNA + 1230 EF-Tu.GTP.cysT-tRNA + 3854 EF-Tu.GTP.gln1-tRNA + 246 EF-Tu.GTP.gln2-tRNA + 8938 EF-Tu.GTP.glu1-tRNA + 9266 EF-Tu.GTP.gly1-tRNA + 164 EF-Tu.GTP.glyU-tRNA + 1722 EF-Tu.GTP.hisR-tRNA + 7544 EF-Tu.GTP.ile1-tRNA + 10250 EF-Tu.GTP.leu1-tRNA + 82 EF-Tu.GTP.leu2-tRNA + 820 EF-Tu.GTP.leuU-tRNA + 246 EF-Tu.GTP.leuZ-tRNA + 7134 EF-Tu.GTP.lys1-tRNA + 2870 EF-Tu.GTP.met1-tRNA + 2870 EF-Tu.GTP.phe1-tRNA + 3690 EF-Tu.GTP.pro1-tRNA + 246 EF-Tu.GTP.pro2-tRNA + 738 EF-Tu.GTP.proM-tRNA + 2214 EF-Tu.GTP.ser1-tRNA + 1968 EF-Tu.GTP.ser2-tRNA + 410 EF-Tu.GTP.ser3-tRNA + 82 EF-Tu.GTP.serT-tRNA + 1148 EF-Tu.GTP.serV-tRNA + 3772 EF-Tu.GTP.thr1-tRNA + 1886 EF-Tu.GTP.thr2-tRNA + 574 EF-Tu.GTP.thr3-tRNA + 82 EF-Tu.GTP.thrU-tRNA + 738 EF-Tu.GTP.trpT-tRNA + 2788 EF-Tu.GTP.tyr1-tRNA + 3936 EF-Tu.GTP.val1-tRNA + 574 EF-Tu.GTP.val2-tRNA + 4346 EF-Tu.GTP.val3-tRNA + 576460 mg2 + rib_ini_b3988_82 -> rib_70_elo1_b3988_82_cplx. tl_elo_b3988_82_rib1, no gene assigned.
- 115210 H2O + rib_70_elo1_b3988_82_cplx -> 115210 EF-G.GDP + 115210 EF-Tu.GDP + 9266 ala1_tRNA + 902 ala2_tRNA + 8118 arg1_tRNA + 3936 asn1_tRNA + 6642 asp1_tRNA + 1230 cysT_tRNA + 82 fmet_tRNA + 3854 gln1_tRNA + 246 gln2_tRNA + 8856 glu1_tRNA + 9266 gly1_tRNA + 164 glyU_tRNA + 230420 H+ + 1722 hisR_tRNA + 7544 ile1_tRNA + 10250 leu1_tRNA + 82 leu2_tRNA + 820 leuU_tRNA + 246 leuZ_tRNA + 7134 lys1_tRNA + 2870 met1_tRNA + 576460 mg2 + 2870 phe1_tRNA + 230420 Phosphate + 3690 pro1_tRNA + 246 pro2_tRNA + 738 proM_tRNA + rib_70_elo2_b3988_82_cplx + 2214 ser1_tRNA + 1968 ser2_tRNA + 410 ser3_tRNA + 82 serT_tRNA + 1148 serV_tRNA + 3772 thr1_tRNA + 1886 thr2_tRNA + 574 thr3_tRNA + 82 thrU_tRNA + 738 trpT_tRNA + 2788 tyr1_tRNA + 3936 val1_tRNA + 574 val2_tRNA + 4346 val3_tRNA. tl_elo_b3988_82_rib2, no gene assigned.
- 4136 EF-G.GTP + 220 EF-Tu.GTP.ala1-tRNA + 165 EF-Tu.GTP.ala2-tRNA + 275 EF-Tu.GTP.arg1-tRNA + 22 EF-Tu.GTP.argU-tRNA + 11 EF-Tu.GTP.argW-tRNA + 66 EF-Tu.GTP.argX-tRNA + 110 EF-Tu.GTP.asn1-tRNA + 264 EF-Tu.GTP.asp1-tRNA + 55 EF-Tu.GTP.cysT-tRNA + 143 EF-Tu.GTP.gln1-tRNA + 110 EF-Tu.GTP.gln2-tRNA + 264 EF-Tu.GTP.glu1-tRNA + 176 EF-Tu.GTP.gly1-tRNA + 22 EF-Tu.GTP.glyT-tRNA + 33 EF-Tu.GTP.glyU-tRNA + 110 EF-Tu.GTP.hisR-tRNA + 132 EF-Tu.GTP.ile1-tRNA + 22 EF-Tu.GTP.ile2-tRNA + 220 EF-Tu.GTP.leu1-tRNA + 33 EF-Tu.GTP.leu2-tRNA + 121 EF-Tu.GTP.leuU-tRNA + 55 EF-Tu.GTP.leuW-tRNA + 55 EF-Tu.GTP.leuZ-tRNA + 132 EF-Tu.GTP.lys1-tRNA + 99 EF-Tu.GTP.met1-tRNA + 154 EF-Tu.GTP.phe1-tRNA + 121 EF-Tu.GTP.pro1-tRNA + 33 EF-Tu.GTP.pro2-tRNA + 11 EF-Tu.GTP.proL-tRNA + 11 EF-Tu.GTP.proM-tRNA + 55 EF-Tu.GTP.ser1-tRNA + 22 EF-Tu.GTP.ser2-tRNA + 55 EF-Tu.GTP.ser3-tRNA + 44 EF-Tu.GTP.serT-tRNA + 99 EF-Tu.GTP.serV-tRNA + 55 EF-Tu.GTP.thr1-tRNA + 33 EF-Tu.GTP.thr2-tRNA + 77 EF-Tu.GTP.thr3-tRNA + 22 EF-Tu.GTP.thrU-tRNA + 99 EF-Tu.GTP.trpT-tRNA + 154 EF-Tu.GTP.tyr1-tRNA + 66 EF-Tu.GTP.val1-tRNA + 44 EF-Tu.GTP.val2-tRNA + 66 EF-Tu.GTP.val3-tRNA + 20680 mg2 + rib_ini_b3990_11 -> rib_70_elo1_b3990_11_cplx. tl_elo_b3990_11_rib1, no gene assigned.
- 4125 H2O + rib_70_elo1_b3990_11_cplx -> 4125 EF-G.GDP + 4125 EF-Tu.GDP + 220 ala1_tRNA + 165 ala2_tRNA + 275 arg1_tRNA + 22 argU_tRNA + 11 argW_tRNA + 66 argX_tRNA + 110 asn1_tRNA + 264 asp1_tRNA + 55 cysT_tRNA + 11 fmet_tRNA + 143 gln1_tRNA + 110 gln2_tRNA + 264 glu1_tRNA + 176 gly1_tRNA + 22 glyT_tRNA + 33 glyU_tRNA + 8250 H+ + 110 hisR_tRNA + 132 ile1_tRNA + 22 ile2_tRNA + 220 leu1_tRNA + 33 leu2_tRNA + 121 leuU_tRNA + 44 leuW_tRNA + 55 leuZ_tRNA + 132 lys1_tRNA + 99 met1_tRNA + 20680 mg2 + 154 phe1_tRNA + 8250 Phosphate + 121 pro1_tRNA + 33 pro2_tRNA + 11 proL_tRNA + 11 proM_tRNA + rib_70_elo2_b3990_11_cplx + 55 ser1_tRNA + 22 ser2_tRNA + 55 ser3_tRNA + 44 serT_tRNA + 99 serV_tRNA + 55 thr1_tRNA + 33 thr2_tRNA + 77 thr3_tRNA + 22 thrU_tRNA + 99 trpT_tRNA + 154 tyr1_tRNA + 66 val1_tRNA + 44 val2_tRNA + 66 val3_tRNA. tl_elo_b3990_11_rib2, no gene assigned.
- 376 EF-G.GTP + 20 EF-Tu.GTP.ala1-tRNA + 15 EF-Tu.GTP.ala2-tRNA + 25 EF-Tu.GTP.arg1-tRNA + 2 EF-Tu.GTP.argU-tRNA + EF-Tu.GTP.argW-tRNA + 6 EF-Tu.GTP.argX-tRNA + 10 EF-Tu.GTP.asn1-tRNA + 24 EF-Tu.GTP.asp1-tRNA + 5 EF-Tu.GTP.cysT-tRNA + 13 EF-Tu.GTP.gln1-tRNA + 10 EF-Tu.GTP.gln2-tRNA + 24 EF-Tu.GTP.glu1-tRNA + 16 EF-Tu.GTP.gly1-tRNA + 2 EF-Tu.GTP.glyT-tRNA + 3 EF-Tu.GTP.glyU-tRNA + 10 EF-Tu.GTP.hisR-tRNA + 12 EF-Tu.GTP.ile1-tRNA + 2 EF-Tu.GTP.ile2-tRNA + 20 EF-Tu.GTP.leu1-tRNA + 3 EF-Tu.GTP.leu2-tRNA + 11 EF-Tu.GTP.leuU-tRNA + 5 EF-Tu.GTP.leuW-tRNA + 5 EF-Tu.GTP.leuZ-tRNA + 12 EF-Tu.GTP.lys1-tRNA + 9 EF-Tu.GTP.met1-tRNA + 14 EF-Tu.GTP.phe1-tRNA + 11 EF-Tu.GTP.pro1-tRNA + 3 EF-Tu.GTP.pro2-tRNA + EF-Tu.GTP.proL-tRNA + EF-Tu.GTP.proM-tRNA + 5 EF-Tu.GTP.ser1-tRNA + 2 EF-Tu.GTP.ser2-tRNA + 5 EF-Tu.GTP.ser3-tRNA + 4 EF-Tu.GTP.serT-tRNA + 9 EF-Tu.GTP.serV-tRNA + 5 EF-Tu.GTP.thr1-tRNA + 3 EF-Tu.GTP.thr2-tRNA + 7 EF-Tu.GTP.thr3-tRNA + 2 EF-Tu.GTP.thrU-tRNA + 9 EF-Tu.GTP.trpT-tRNA + 14 EF-Tu.GTP.tyr1-tRNA + 6 EF-Tu.GTP.val1-tRNA + 4 EF-Tu.GTP.val2-tRNA + 6 EF-Tu.GTP.val3-tRNA + 1880 mg2 + rib_ini_b3990_1 -> rib_70_elo1_b3990_1_cplx. tl_elo_b3990_1_rib1, no gene assigned.